Pathway: Taurine and hypotaurine metabolism - Acinetobacter baumannii MDR-ZJ06
KEGG pathway abz00430
Organism: Acinetobacter baumannii MDR-ZJ06 (Prokaryotes > Bacteria > other Gammaproteobacteria > Acinetobacter)
The steps and any description are KEGG's general ones. This genome's genes are matched to them by orthology.
Class: Metabolism > Metabolism of other amino acids

[Phosphate acetyltransferase-acetate kinase pathway, acetyl-CoA => acetate (module M00579, complete in this genome)]
1) Acetyl-CoA <=> Acetyl phosphate. Acetyl-CoA + Orthophosphate <=> CoA + Acetyl phosphate (R00230, EC 2.3.1.8). Catalysed by phosphate acetyltransferase: ABZJ_00523.
2) Acetyl phosphate <=> Acetate. ATP + Acetate <=> ADP + Acetyl phosphate (R00315, EC 2.7.2.1). Catalysed by acetate kinase: ABZJ_00524.

[Further reactions]
- Taurine => 5-L-Glutamyl-taurine. (5-L-Glutamyl)-peptide + Taurine <=> Peptide + 5-L-Glutamyl-taurine (R01687, EC 2.3.2.2). Catalysed by gamma-glutamyltranspeptidase / glutathione hydrolase: ggt (ABZJ_00902).
- Taurine => Aminoacetaldehyde + Sulfite. Taurine + 2-Oxoglutarate + Oxygen <=> Sulfite + Aminoacetaldehyde + Succinate + CO2 (R05320, EC 1.14.11.17). Catalysed by taurine dioxygenase: ABZJ_01645.

[Modules complete in this genome]
- Phosphate acetyltransferase-acetate kinase pathway, acetyl-CoA => acetate (M00579)
